# De Novo Triacylglycerol Biosynthesis TG(22:1(13Z)/22:2(13Z,16Z)/22:4(7Z,10Z,13Z,16Z)) (SMP0023657, PW024532)

Organism: Homo sapiens
Category: Metabolite Pathway / Metabolic

## Description
A triglyceride (TG, triacylglycerol, TAG, or triacylglyceride) is an ester derived from glycerol and three fatty acids. Triglycerides are the main constituents of body fat in humans and other animals, as well as vegetable fat. They are also present in the blood to enable the bidirectional transference of adipose fat and blood glucose from the liver, and are a major component of human skin oils. (Wikipedia) De novo biosynthesis of triglycerides is also known as the phosphatidic acid pathway, and it is mainly associated with the liver and adipose tissue. All membrane-localized enzymes are coloured dark green in the image. First, dihydroxyacetone phosphate (or glycerone phosphate) from glycolysis is used by the cytosolic enzyme glycerol-3-phosphate dehydrogenase [NAD(+)] to synthesize sn-glycerol 3-phosphate. Second, the mitochondrial outer membrane enzyme glycerol-3-phosphate acyltransferase esterifies an acyl-group to the sn-1 position of sn-glycerol 3-phosphate to form 1-acyl-sn-glycerol 3-phosphate (lysophosphatidic acid or LPA). The next three steps are localized to the endoplasmic reticulum membrane. The enzyme 1-acyl-sn-glycerol-3-phosphate acyltransferase converts LPA into phosphatidic acid (1,2-diacyl-sn-glycerol 3-phosphate) by esterifying an acyl-group to the sn-2 position of the glycerol backbone. Next, magnesium-dependent phosphatidate phosphatase catalyzes the conversion of phosphatidic acid into diacylglycerol. Last, the enzyme diacylglycerol O-acyltransferase synthesizes triacylglycerol from diacylglycerol and a fatty acyl-CoA.

## Proteins
Glycerol-3-phosphate acyltransferase 1, mitochondrial (GPAM, Q9HCL2); Glycerol-3-phosphate dehydrogenase [NAD(+)], cytoplasmic (GPD1, P21695); 1-acyl-sn-glycerol-3-phosphate acyltransferase alpha (AGPAT1, Q99943); Diacylglycerol O-acyltransferase 1 (DGAT1, O75907); Phosphatidate phosphatase LPIN1 (LPIN1, Q14693)

## Metabolites
Adrenoyl-CoA; Coenzyme A; DG(22:1(13Z)/22:2(13Z,16Z)/0:0); Dihydroxyacetone phosphate; Docosadienoyl-CoA; Erucoyl-CoA; Glycerol 3-phosphate; Hydrogen Ion; LPA(22:1(13Z)/0:0); NAD; NADH; PA(22:1(13Z)/22:2(13Z,16Z)); Phosphate; TG(22:1(13Z)/22:2(13Z,16Z)/22:4(7Z,10Z,13Z,16Z)); Water

## Steps
1. NADH + Dihydroxyacetone phosphate + Hydrogen Ion => NAD + Glycerol 3-phosphate; catalyst: Glycerol-3-phosphate dehydrogenase [NAD(+)], cytoplasmic (GPD1)
2. Glycerol 3-phosphate + Erucoyl-CoA => Coenzyme A + LPA(22:1(13Z)/0:0); catalyst: Glycerol-3-phosphate acyltransferase 1, mitochondrial (GPAM)
3. LPA(22:1(13Z)/0:0) + Docosadienoyl-CoA => Coenzyme A + PA(22:1(13Z)/22:2(13Z,16Z)); catalyst: 1-acyl-sn-glycerol-3-phosphate acyltransferase alpha (AGPAT1)
4. Water + PA(22:1(13Z)/22:2(13Z,16Z)) => DG(22:1(13Z)/22:2(13Z,16Z)/0:0) + Phosphate; catalyst: Phosphatidate phosphatase LPIN1 (LPIN1)
5. DG(22:1(13Z)/22:2(13Z,16Z)/0:0) + Adrenoyl-CoA => TG(22:1(13Z)/22:2(13Z,16Z)/22:4(7Z,10Z,13Z,16Z)) + Coenzyme A; catalyst: Diacylglycerol O-acyltransferase 1 (DGAT1)

## Linked pathways
Glycolysis via Dihydroxyacetone phosphate

## References
PMID 18238778, PMID 21873652, PMID 16214399, PMID 8944226, PMID 24549054, PMID 7772607, PMID 14702039, PMID 17974005